One subsystem of BiGGr 562_61487, a genome-scale metabolic model of Escherichia coli (genome 562.61487): 39 reactions and 17 genes.
The model file names no subsystems; reactions are grouped by the subsystem or pathway that their identifiers have in BiGG, VMH, KEGG or MetaCyc, so a group may be only a fragment of its pathway.

1. Guanine transport via diffusion (extracellular to periplasm)
   guanine [extracellular space] ⇌ guanine [periplasm]
   Genes: FPCKPFFP_04080

2. inosine transport via diffusion (extracellular to periplasm)
   inosine [extracellular space] ⇌ inosine [periplasm]
   Genes: FPCKPFFP_04080

3. maltoseMaltotriose transport via diffusion (extracellular to periplasm) irreversible
   maltose [extracellular space] → maltose [periplasm]
   Genes: FPCKPFFP_03128

4. deoxyuridine transport via diffusion (extracellular to periplasm)
   2'-deoxyuridine [extracellular space] ⇌ 2'-deoxyuridine [periplasm]
   Genes: FPCKPFFP_04080

5. aerobactin secretion (to extracellular)
   aerobactinate(3-) [periplasm] + hydron [periplasm] → aerobactinate(3-) [extracellular space] + hydron [cytosol]

6. uridine transport via diffusion (extracellular to periplasm)
   uridine [extracellular space] ⇌ uridine [periplasm]
   Genes: FPCKPFFP_04080

7. protoheme transport irreversible out via diffusion (periplasm to extracellular)
   ferroheme b(2-) [periplasm] → ferroheme b(2-) [extracellular space]

8. Fatty acid (dodecanoate) transport via facilitated irreversible diffusion (extracellular to periplasm)
   dodecanoate [extracellular space] → dodecanoate [periplasm]
   Genes: FPCKPFFP_01131

9. Tetradecanoate transport via facilitated irreversible diffusion (extracellular to periplasm)
   tetradecanoate [extracellular space] → tetradecanoate [periplasm]
   Genes: FPCKPFFP_01131

10. Hexadecanoate transport via facilitated irreversible diffusion (extracellular to periplasm)
   hexadecanoate [extracellular space] → hexadecanoate [periplasm]
   Genes: FPCKPFFP_01131

11. Octadecanoate transport via facilitated irreversible diffusion (extracellular to periplasm)
   octadecanoate [extracellular space] → octadecanoate [periplasm]
   Genes: FPCKPFFP_01131

12. Octadecenoate (n-C18:1) transport via facilitated irreversible diffusion (extracellular to periplasm)
   oleate [extracellular space] → oleate [periplasm]
   Genes: FPCKPFFP_01131

13. adenosine transport via diffusion (extracellular to periplasm)
   adenosine [extracellular space] ⇌ adenosine [periplasm]
   Genes: FPCKPFFP_04080

14. deoxyadenosine transport via diffusion (extracellular to periplasm)
   2'-deoxyadenosine [extracellular space] ⇌ 2'-deoxyadenosine [periplasm]
   Genes: FPCKPFFP_04080

15. deoxycytidine transport via diffusion (extracellular to periplasm)
   2'-deoxycytidine [extracellular space] ⇌ 2'-deoxycytidine [periplasm]
   Genes: FPCKPFFP_04080

16. N-acetylneuraminate transport via diffusion (extracellular to periplasm)
   N-acetyl-beta-neuraminate [extracellular space] ⇌ N-acetyl-beta-neuraminate [periplasm]
   Genes: FPCKPFFP_03531 or FPCKPFFP_04629 or FPCKPFFP_01007

17. copper transport out via proton antiport
   copper(1+) [cytosol] + hydron [extracellular space] → copper(1+) [extracellular space] + hydron [cytosol]
   Genes: FPCKPFFP_04267 and FPCKPFFP_04269 and FPCKPFFP_04268 and FPCKPFFP_04270

18. Tetradecenoate transport via facilitated irreversible diffusion (extracellular to periplasm)
   myristoleate [extracellular space] → myristoleate [periplasm]
   Genes: FPCKPFFP_01131

19. Hexadecenoate transport via facilitated irreversible diffusion (extracellular to periplasm)
   palmitoleate [extracellular space] → palmitoleate [periplasm]
   Genes: FPCKPFFP_01131

20. myo-inositol phosphate transport via diffusion (extracellular to periplasm)
   myo-inositol hexakisphosphate(12-) [extracellular space] → myo-inositol hexakisphosphate(12-) [periplasm]

21. Chloramphenicol transport via TolC system
   chloramphenicol [periplasm] + hydron [periplasm] → chloramphenicol [extracellular space] + hydron [cytosol]
   Genes: (FPCKPFFP_04131 and FPCKPFFP_02035 and FPCKPFFP_01234) or (FPCKPFFP_04131 and FPCKPFFP_02035 and FPCKPFFP_04130)

22. Minocycline transport via TolC system
   hydron [periplasm] + minocycline zwitterion [periplasm] → hydron [cytosol] + minocycline zwitterion [extracellular space]
   Genes: (FPCKPFFP_04131 and FPCKPFFP_02035 and FPCKPFFP_01234) or (FPCKPFFP_04131 and FPCKPFFP_02035 and FPCKPFFP_04130)

23. Doxorubicin transport via TolC system
   doxorubicin [periplasm] + hydron [periplasm] → doxorubicin [extracellular space] + hydron [cytosol]
   Genes: (FPCKPFFP_04131 and FPCKPFFP_02035 and FPCKPFFP_04130) or (FPCKPFFP_04131 and FPCKPFFP_02035 and FPCKPFFP_01234)

24. Tetracycline transport via TolC system
   hydron [periplasm] + tetracycline zwitterion [periplasm] → hydron [cytosol] + tetracycline zwitterion [extracellular space]
   Genes: (FPCKPFFP_04131 and FPCKPFFP_02035 and FPCKPFFP_01234) or (FPCKPFFP_04131 and FPCKPFFP_02035 and FPCKPFFP_04130)

25. Methane Transport(extracellular via diffusion)
   methane [extracellular space] ⇌ methane [periplasm]

26. 2-Deoxy-D-glucose transport via diffusion (extracellular)
   2-deoxy-D-glucopyranose [extracellular space] ⇌ 2-deoxy-D-glucopyranose [periplasm]
   Genes: FPCKPFFP_00125 or FPCKPFFP_03953 or FPCKPFFP_01007 or FPCKPFFP_04629

27. Ai2 transport, outer membrane
   (2R,4S)-2-methyltetrahydrofuran-2,3,3,4-tetrol [extracellular space] ⇌ (2R,4S)-2-methyltetrahydrofuran-2,3,3,4-tetrol [periplasm]
   Genes: FPCKPFFP_01007 or FPCKPFFP_04629 or FPCKPFFP_03953 or FPCKPFFP_00125

28. cesium transport via diffusion
   caesium(1+) [extracellular space] ⇌ caesium(1+) [periplasm]
   Genes: FPCKPFFP_04629 or FPCKPFFP_01007 or FPCKPFFP_03953 or FPCKPFFP_00125

29. methylphosphonic acid transport via diffusion (extracellular to periplasm)
   methylphosphonate(1-) [extracellular space] ⇌ methylphosphonate(1-) [periplasm]
   Genes: FPCKPFFP_04629 or FPCKPFFP_03953 or FPCKPFFP_01007 or FPCKPFFP_00125

30. p-aminobenzoyl glutamate transport via diffusion (extracellular to periplasm)
   N-(4-aminobenzoyl)-L-glutamate [extracellular space] ⇌ N-(4-aminobenzoyl)-L-glutamate [periplasm]
   Genes: FPCKPFFP_03953 or FPCKPFFP_00125 or FPCKPFFP_01007 or FPCKPFFP_04629

31. 2,3-dihydroxypropane 1-sulfonate transport via diffusion
   3-sulfopropanediol(1-) [extracellular space] ⇌ 3-sulfopropanediol(1-) [periplasm]
   Genes: GAP

32. sulphoquinovose transport via diffusion
   6-sulfo-alpha-D-quinovose(1-) [extracellular space] ⇌ 6-sulfo-alpha-D-quinovose(1-) [periplasm]
   Genes: GAP

33. Cob(1)alamin transport via ton system (extermal)
   cob(I)alamin(1-) [extracellular space] + hydron [periplasm] → cob(I)alamin(1-) [periplasm] + hydron [cytosol]
   Genes: GAP

34. Cobinamide transport via ton system (extermal)
   cobinamide [extracellular space] + hydron [periplasm] → cobinamide [periplasm] + hydron [cytosol]
   Genes: GAP

35. Adenosylcobalimin transport via ton system (extermal)
   cobamamide [extracellular space] + hydron [periplasm] → cobamamide [periplasm] + hydron [cytosol]
   Genes: GAP

36. Novobiocin transport via TolC system
   hydron [periplasm] + novobiocin [periplasm] → hydron [cytosol] + novobiocin [extracellular space]
   Genes: (FPCKPFFP_04131 and FPCKPFFP_02035 and FPCKPFFP_01234) or (FPCKPFFP_04131 and FPCKPFFP_02035 and FPCKPFFP_04130)

37. Novobiocin transport via diffusion (extracellular to periplasm)
   novobiocin [extracellular space] ⇌ novobiocin [periplasm]
   Genes: none (spontaneous)

38. Rifampin transport via TolC system
   hydron [periplasm] + rifampicin [periplasm] → hydron [cytosol] + rifampicin [extracellular space]
   Genes: (FPCKPFFP_04131 and FPCKPFFP_02035 and FPCKPFFP_04130) or (FPCKPFFP_04131 and FPCKPFFP_02035 and FPCKPFFP_01234)

39. Rifampin transport via diffusion (extracellular to periplasm)
   rifampicin [extracellular space] ⇌ rifampicin [periplasm]
   Genes: none (spontaneous)

Subsystem: Transport, Outer Membrane